# Cardiolipin Biosynthesis CL(a-13:0/i-19:0/i-18:0/i-24:0)[rac] (SMP0468399)

Organism: Homo sapiens
Category: Metabolite Pathway / Metabolic

## Summary
Cardiolipin (CL) is an important component of the inner mitochondrial membrane where it constitutes about 20% of the total lipid composition. It is essential for the optimal function of numerous enzymes that are involved in mitochondrial energy metabolism (Wikipedia). Cardiolipin biosynthesis occurs mainly in the mitochondria, but there also exists an alternative synthesis route for CDP-diacylglycerol that takes place in the endoplasmic reticulum. This second route may supplement this pathway. All membrane-localized enzymes are coloured dark green in the image. First, dihydroxyacetone phosphate (or glycerone phosphate) from glycolysis is used by the cytosolic enzyme glycerol-3-phosphate dehydrogenase [NAD(+)] to synthesize sn-glycerol 3-phosphate. Second, the mitochondrial outer membrane enzyme glycerol-3-phosphate acyltransferase esterifies an acyl-group to the sn-1 position of sn-glycerol 3-phosphate to form 1-acyl-sn-glycerol 3-phosphate (lysophosphatidic acid or LPA). Third, the enzyme 1-acyl-sn-glycerol-3-phosphate acyltransferase converts LPA into phosphatidic acid (PA or 1,2-diacyl-sn-glycerol 3-phosphate) by esterifying an acyl-group to the sn-2 position of the glycerol backbone. PA is then transferred to the inner mitochondrial membrane to continue cardiolipin synthesis. Fourth, magnesium-dependent phosphatidate cytidylyltransferase catalyzes the conversion of PA into CDP-diacylglycerol. Fifth, CDP-diacylglycerol--glycerol-3-phosphate 3-phosphatidyltransferase synthesizes phosphatidylglycerophosphate (PGP). Sixth, phosphatidylglycerophosphatase and protein-tyrosine phosphatase dephosphorylates PGP to form phosphatidylglycerol (PG). Last, cardiolipin synthase catalyzes the synthesis of cardiolipin by transferring a phosphatidyl group from a second CDP-diacylglycerol to PG. It requires a divalent metal cation cofactor.

## References
PMID 16678169, PMID 21173190, PMID 22409430, PMID 16460752, PMID 24549054, PMID 7772607, PMID 14702039, PMID 17974005